Selenocompound metabolism in Gardnerella pickettii JCP7659
Subsystem of 1261059.4 (emmamglass/bacterialvaginosis_interactions), a genome-scale metabolic model of Gardnerella pickettii JCP7659. It holds 4 reactions and 9 genes.
The model file names no subsystems; reactions are grouped by the subsystem or pathway that their identifiers have in BiGG, VMH, KEGG or MetaCyc, so a group may be only a fragment of its pathway.
Identifiers like tsm:ASU32_13775 are KEGG genes, often of other species, which seem to stand in for this genome's matching genes.

reaction | equation | compartment | EC | gene rule | PMID
rxn32752_c: Hydrogen selenide:NADP+ oxidoreductase | Selenite + 3 NADPH + 4 H+ ⇌ Selenide + 3 H2O + 3 NADP | cytosol | 1.8.1.-, 1.8.1.9 | tsm:ASU32_13775 or gvg:HMPREF0421_20118 or cmr:Cycma_1744 or psyh:D0S48_18060 | -
rxn16213_c: methaneselenol:NADP+ oxidoreductase | Methylselenic acid + 2 NADPH + 3 H+ ⇌ Methaneselenol + 2 H2O + 2 NADP | cytosol | 1.8.1.9 | tsm:ASU32_13775 or gvg:HMPREF0421_20118 or cmr:Cycma_1744 or psyh:D0S48_18060 | -
rxn16206_c: 5-methyltetrahydropteroyltri-L-glutamate:L-selenohomocysteine Se-methyltransferase | Selenohomocysteine + 5-Methyltetrahydropteroyltri-L-glutamate ⇌ Selenomethionine + Tetrahydropteroyltri-L-glutamate | cytosol | 2.1.1.13, 2.1.1.14 | gvh:HMPREF9231_0819 or daa:AKL17_2636 | -
rxn23129_c: ATP:selenate adenylyltransferase | Selenate + ATP ⇌ PPi + Adenylylselenate | cytosol | 2.7.7.4 | abq:ABAZ39_06030 or gak:X907_0578 or rpe:RPE_1761 | -